Lactobacillus salivarius strain JCM 1042 (Tjmoutinho/Lactobacillus): Taurine and hypotaurine metabolism
Organism: Ligilactobacillus salivarius
3 reactions and 4 genes.
The model file names no subsystems; reactions are grouped by the subsystem or pathway that their identifiers have in BiGG, VMH, KEGG or MetaCyc, so a group may be only a fragment of its pathway.

- ATP + Acetate <=> ADP + Acetylphosphate in the cytosol. ATP:acetate phosphotransferase (EC 2.7.2.1, 2.7.2.15), encoded by 1624__SBML_DOT6SBML_DOT__peg_._719 or 1624__SBML_DOT6SBML_DOT__peg_._915.
- Phosphate + Acetyl-CoA <=> CoA + Acetylphosphate in the cytosol. acetyl-CoA:phosphate acetyltransferase (EC 2.3.1.8), encoded by 1624__SBML_DOT6SBML_DOT__peg_._759.
- L-Arginine + Taurine <=> Ornithine + Taurocyamine in the cytosol. L-arginine:taurine amidinotransferase (EC 2.1.4.1), encoded by 1624__SBML_DOT6SBML_DOT__peg_._1440.

Genes: 1624__SBML_DOT6SBML_DOT__peg_._719, 1624__SBML_DOT6SBML_DOT__peg_._915, 1624__SBML_DOT6SBML_DOT__peg_._1440, 1624__SBML_DOT6SBML_DOT__peg_._759